Ascorbate and aldarate metabolism in Coprococcus sp. 2789STDY5608819 / [Clostridium] sp. CAG:264 (metagenomic species pangenome msp_0133)
Subsystem of Gut microbiome atlas model msp_0133, a genome-scale metabolic model of Coprococcus sp. 2789STDY5608819 / [Clostridium] sp. CAG:264 (metagenomic species pangenome msp_0133). It holds 3 reactions.
The model file names no subsystems; reactions are grouped by the subsystem or pathway that their identifiers have in BiGG, VMH, KEGG or MetaCyc, so a group may be only a fragment of its pathway.

- 2 H2O + NAD + Glucurone => NADH + 3 H+ + D-Glucarate in the cytosol. D-Glucuronolactone:NAD+ oxidoreductase (EC 1.2.1.3), no gene assigned.
- H2O + L-Galactose 1-phosphate => Phosphate + H+ + L-Galactose in the cytosol. rxn07489 (EC 3.1.3.-), no gene assigned.
- NAD + L-Galactose <=> NADH + H+ + L-Galactono-1,4-lactone in the cytosol. rxn07490 (EC 1.1.1.122), no gene assigned.